Blochmannia floridanus SEED model (ModelSEED/ProjectNotebooks), a genome-scale metabolic model of an organism or community that the file does not name: subsystems with one or two reactions

Alanine biosynthesis
1. L-Valine:2-oxoglutarate aminotransferase (rxn00903), EC 2.6.1.6
   2-Oxoglutarate + L-Valine <-> L-Glutamate + 3-Methyl-2-oxobutanoate  (cytosol)
   Genes: peg.553

Isoleucine degradation
1. L-Isoleucine:2-oxoglutarate aminotransferase (rxn01575), EC 2.6.1.42
   2-Oxoglutarate + L-Isoleucine <-> L-Glutamate + 3MOP  (cytosol)
   Genes: peg.553

Methicillin resistance in Staphylococci
1. UDP-N-acetylmuramoyl-L-alanyl-D-glutamate:meso-2,6- (rxn02011), EC 6.3.2.13
   ATP + meso-2,6-Diaminopimelate + UDP-N-acetylmuramoyl-L-alanyl-D-glutamate -> ADP + Phosphate + H+ + UDP-N-acetylmuramoyl-L-alanyl-D-gamma-glutamyl-meso-2-6-diaminopimelate  (cytosol)
   Genes: peg.130

D-ribose utilization
1. D-Ribose-5-phosphate ketol-isomerase (rxn00777), EC 5.3.1.6
   ribose-5-phosphate <-> D-Ribulose5-phosphate  (cytosol)
   Genes: peg.241

D-Tagatose and Galactitol Utilization
1. ATP:D-tagatose-6-phosphate 1-phosphotransferase (rxn02314), EC 2.7.1.11
   ATP + D-Tagatose 6-phosphate <-> ADP + D-Tagatose 1,6-biphosphate  (cytosol)
   Genes: peg.561

Nudix proteins (nucleoside triphosphate hydrolases)
1. dUTP nucleotidohydrolase (rxn01519), EC 3.6.1.19
   H2O + dUTP -> PPi + dUMP  (cytosol)
   Genes: peg.572

Pyruvate metabolism I: anaplerotic reactions, PEP
1. ATP:pyruvate O2-phosphotransferase (rxn00148), EC 2.7.1.40
   ATP + Pyruvate <-> ADP + Phosphoenolpyruvate  (cytosol)
   Genes: peg.426

Serine Biosynthesis
1. 3-Phosphoserine:2-oxoglutarate aminotransferase (rxn02914), EC 2.6.1.52
   2-Oxoglutarate + phosphoserine <-> L-Glutamate + 3-Phosphonooxypyruvate  (cytosol)
   Genes: peg.363

Glutamine, Glutamate, Aspartate and Asparagine Biosynthesis
1. L-Glutamate:ammonia ligase (ADP-forming) (rxn00187), EC 6.3.1.2
   ATP + NH3 + L-Glutamate -> ADP + Phosphate + L-Glutamine + H+  (cytosol)
   Genes: peg.577

Phenylalanine and Tyrosine Branches from Chorismate
1. Prephenate:NADP+ oxidoreductase(decarboxylating) (rxn01269), EC 1.3.1.13
   NADP + Prephenate -> NADPH + CO2 + p-hydroxyphenylpyruvate  (cytosol)
   Genes: peg.169
2. Prephenate:NAD+ oxidoreductase(decarboxylating) (rxn01268), EC 1.3.1.12
   NAD + Prephenate -> NADH + CO2 + p-hydroxyphenylpyruvate  (cytosol)
   Genes: peg.169

Leucine Degradation and HMG-CoA Metabolism
1. L-Leucine:2-oxoglutarate aminotransferase (rxn00806), EC 2.6.1.6
   2-Oxoglutarate + L-Leucine <-> L-Glutamate + 4MOP  (cytosol)
   Genes: peg.553

Phenylalanine synthesis
1. Prephenate hydro-lyase (decarboxylating) (rxn01000), EC 4.2.1.51
   H+ + Prephenate -> H2O + CO2 + Phenylpyruvate  (cytosol)
   Genes: peg.170

One-carbon metabolism by tetrahydropterines
1. 5-Formyltetrahydrofolate cyclo-ligase (ADP-forming) (rxn01653), EC 6.3.3.2
   ATP + 5-Formyltetrahydrofolate -> ADP + Phosphate + 5-10-Methenyltetrahydrofolate  (cytosol)
   Genes: peg.242

Glycerol and Glycerol-3-phosphate Uptake and Utilization
1. sn-Glycerol-3-phosphate:NADP+ 2-oxidoreductase (rxn00612), EC 1.1.1.94
   NADP + Glycerol-3-phosphate <-> NADPH + H+ + Glycerone-phosphate  (cytosol)
   Genes: peg.563
2. sn-Glycerol-3-phosphate:NAD+ 2-oxidoreductase (rxn00611), EC 1.1.1.8
   NAD + Glycerol-3-phosphate <-> NADH + H+ + Glycerone-phosphate  (cytosol)
   Genes: peg.563

Arginine Biosynthesis
1. Carbamoyl-phosphate:L-ornithine carbamoyltransferase (rxn01019), EC 2.1.3.3
   Ornithine + Carbamoylphosphate -> Phosphate + 2 H+ + Citrulline  (cytosol)
   Genes: peg.32

Mannose Metabolism
1. D-Mannose 6-phosphate 1,6-phosphomutase (rxn01329), EC 5.4.2.8
   D-mannose-6-phosphate <-> D-Mannose1-phosphate  (cytosol)
   Genes: peg.95

Chitin and N-acetylglucosamine utilization
1. N-Acetyl-D-glucosamine-6-phosphate amidohydrolase (rxn01484), EC 3.5.1.25
   H2O + N-Acetyl-D-glucosamine 6-phosphate <-> Acetate + D-Glucosamine phosphate  (cytosol)
   Genes: peg.303

NAD and NADP cofactor biosynthesis global
1. ATP:NAD+ 2'-phosphotransferase (rxn00077), EC 2.7.1.23
   ATP + NAD <-> NADP + ADP  (cytosol)
   Genes: peg.515

Hexitol degradation
1. ATP:D-fructose-6-phosphate 1-phosphotransferase (rxn00545), EC 2.7.1.11
   ATP + D-fructose-6-phosphate <-> ADP + D-fructose-1,6-bisphosphate  (cytosol)
   Genes: peg.561

Calvin-Benson cycle
1. Sedoheptulose 1,7-bisphosphate D-glyceraldehyde-3-phosphate-lyase (rxn01334), EC 4.1.2.13
   Sedoheptulose 1,7-bisphosphate <-> Glycerone-phosphate + D-Erythrose4-phosphate  (cytosol)
   Genes: peg.240

Serine-glyoxylate cycle
1. 5,10-Methenyltetrahydrofolate 5-hydrolase(decyclizing) (rxn01211), EC 3.5.4.9
   H2O + 5-10-Methenyltetrahydrofolate <-> H+ + 10-Formyltetrahydrofolate  (cytosol)
   Genes: peg.290

Menaquinone and Phylloquinone Biosynthesis
1. rxn04674, EC 2.1.1.-
   S-Adenosyl-L-methionine + Demethylphylloquinone -> S-Adenosyl-homocysteine + H+ + Vitamin K1  (cytosol)
   Genes: peg.581

tRNA processing
1. Uracil hydro-lyase (adding D-ribose 5-phosphate) (rxn00776), EC 4.2.1.70
   Uracil + ribose-5-phosphate <-> H2O + Pseudouridine 5'-phosphate  (cytosol)
   Genes: (peg.172 and peg.389) or (peg.469 and peg.99)

Succinate dehydrogenase
1. Succinate:(acceptor) oxidoreductase (rxn00288), EC 1.3.99.1
   FAD + Succinate <-> Fumarate + FADH2  (cytosol)
   Genes: peg.308 and peg.309 and peg.310 and peg.311

Coenzyme A Biosynthesis
1. (R)-Pantoate:NADP+ 2-oxidoreductase (rxn01790), EC 1.1.1.169
   NADP + Pantoate <-> NADPH + H+ + 2-Dehydropantoate  (cytosol)
   Genes: peg.550

Glu-tRNA(Gln) transamidation
1. L-Glutamate:tRNA(Glu) ligase (AMP-forming) (rxn06937), EC 6.1.1.17
   ATP + L-Glutamate + H+ + tRNA-Glu -> PPi + AMP + L-Glutamyl-tRNA-Glu  (cytosol)
   Genes: peg.476

Methylglyoxal Metabolism
1. S-(2-Hydroxyacyl)glutathione hydrolase (rxn01274), EC 3.1.2.6
   H2O + (R)-S-Lactoylglutathione -> GSH + H+ + D-Lactate  (cytosol)
   Genes: peg.209

Chorismate Synthesis
1. Chorismate pyruvatemutase (rxn01256), EC 5.4.99.5
   Chorismate -> Prephenate  (cytosol)
   Genes: peg.169

tRNA modification Archaea Henri
1. GTP 7,8-8,9-dihydrolase (rxn00299), EC 3.5.4.16
   H2O + GTP -> Formate + H+ + 7,8-Dihydroneopterin 3'-triphosphate  (cytosol)
   Genes: peg.445

Biotin biosynthesis
1. Biotin:CoA ligase (AMP-forming) (rxn00792), EC 6.2.1.11
   PPi + Biotinyl-5-AMP -> ATP + H+ + BIOT  (cytosol)
   Genes: peg.175

Polyamine Metabolism
1. Agmatine amidinohydrolase (rxn00858), EC 3.5.3.11
   H2O + Agmatine <-> Urea + Putrescine  (cytosol)
   Genes: peg.238

Transport of Nickel and Cobalt
1. Urea amidohydrolase (rxn00101), EC 3.5.1.5
   H2O + 2 H+ + Urea -> CO2 + 2 NH3  (cytosol)
   Genes: peg.493 and peg.494 and peg.495